One subsystem of 176279.9 (emmamglass/PATHGENN), a genome-scale metabolic model of Staphylococcus epidermidis RP62A: 3 reactions and 2 genes.
The model file names no subsystems; reactions are grouped by the subsystem or pathway that their identifiers have in BiGG, VMH, KEGG or MetaCyc, so a group may be only a fragment of its pathway.
Gene identifiers with a prefix, such as ser:SERP1309, appear to be sequence matches in KEGG and can belong to other species.

reaction | equation | compartment | EC | gene rule | PMID
D-Arginine:2-oxoglutarate aminotransferase | D-Arginine + 2-Oxo acid <=> 2-Oxo-5-guanidinopentanoate + D-Amino acid | cytosol | 2.6.1.21 | ser:SERP1309 | -
D-Ornithine:2-oxoglutarate aminotransferase | D-Ornithine + 2-Oxo acid <=> 2-Oxo-5-aminovalerate + D-Amino acid | cytosol | 2.6.1.21 | ser:SERP1309 | -
Ornithine Racemase | Ornithine <=> D-Ornithine | cytosol | 5.1.1.10, 5.1.1.12, 5.1.1.9 | ser:SERP1778 | -

Subsystem: D-Arginine and D-ornithine metabolism